Oscillatoria-nigro-viridis (paromita98/RECONSTRUCTION-OF-GENOME-SCALE-METABOLIC-MODEL): dTDP-3-acetamido-3,6-dideoxy-alpha-D-glucose biosynthesis
Organism: an organism or community that the file does not name
3 reactions and 3 genes.

1. dTTP:alpha-D-glucose-1-phosphate thymidylyltransferase, EC 2.7.7.24
   Glucose-1-phosphate + TTP <-> PPi + dTDPglucose  (cytosol)

2. dTDPglucose 4,6-hydro-lyase, EC 4.2.1.46
   dTDPglucose -> H2O + dTDP-4-oxo-6-deoxy-D-glucose  (cytosol)
   Genes: NC_019729_1_2158096_2157059

3. dTDP-3-amino-3,6-dideoxy-alpha-D-glucopyranose:2-oxoglutarate aminotransferase, EC 2.6.1.89
   L-Glutamate + dTDP-3-oxo-6-deoxy-D-glucose <-> 2-Oxoglutarate + dTDP-3-amino-3,6-dideoxy-D-glucose  (cytosol)
   Genes: NC_019729_1_4274297_4273281 or NC_019729_1_7377025_7378149